KBase model GCF_000195995.1: Streptomycin biosynthesis
Organism: Salmonella enterica subsp. enterica serovar Typhi str. CT18
6 reactions and 9 genes.
The model file names no subsystems; reactions are grouped by the subsystem or pathway that their identifiers have in BiGG, VMH, KEGG or MetaCyc, so a group may be only a fragment of its pathway.

- Glucose-1-phosphate + TTP ⇌ PPi + dTDPglucose in the cytosol. dTTP:alpha-D-glucose-1-phosphate thymidylyltransferase (EC 2.7.7.24), encoded by STY3632 and STY2305.
- dTDPglucose → H2O + dTDP-4-oxo-6-deoxy-D-glucose in the cytosol. dTDPglucose 4,6-hydro-lyase (EC 4.2.1.46), encoded by STY3633 and STY2307 and STY2298.
- dTDP-4-oxo-6-deoxy-D-glucose ⇌ dTDP-4-oxo-L-rhamnose in the cytosol. dTDP-4-dehydro-6-deoxy-D-glucose 3,5-epimerase (EC 5.1.3.13), encoded by STY2304.
- NADP + dTDP-rhamnose ⇌ NADPH + H+ + dTDP-4-oxo-L-rhamnose in the cytosol. dTDP-6-deoxy-L-mannose:NADP+ 4-oxidoreductase (EC 1.1.1.133), encoded by STY2306.
- H2O + Inositol 3-phosphate → Phosphate + L-Inositol in the cytosol. 1D-myo-Inositol 3-phosphate phosphohydrolase (EC 3.1.3.25), encoded by STY2792.
- ATP + D-Glucose ⇌ ADP + H+ + D-glucose-6-phosphate in the cytosol. ATP:D-glucose 6-phosphotransferase (EC 2.7.1.1, 2.7.1.2), encoded by STY2644.